Pathway: Bacterial chemotaxis - Buchnera aphidicola Ak (Acyrthosiphon kondoi)
KEGG pathway bak02030
Organism: Buchnera aphidicola Ak (Acyrthosiphon kondoi) (Prokaryotes > Bacteria > Enterobacteria > Buchnera)
Projected from a reference pathway through KEGG orthologs, so not all of it need apply to this organism.
Class: Cellular Processes > Cell motility

Genes:
fliG (BAKON_074): flagellar motor switch protein FliG [K02410]
fliM (BAKON_079): flagellar motor switch protein FliM [K02416]
fliN (BAKON_080): flagellar motor switch protein FliN [K02417]
